tRNA-uridine 2-thiolation and selenation (bacteria) in an organism or community that the file does not name
Subsystem of output_orthofinder_from_IAI1 (PaulineGHG/aucomana), a genome-scale metabolic model of an organism or community that the file does not name. It holds 3 reactions and 4 genes.

1. cysteine desulfurase (tRNA sulfurtransferase), PLP-dependent
   L-cysteine + an [L-cysteine desulfurase]-L-cysteine -> L-alanine + an [L-cysteine desulfurase]-S-sulfanyl-L-cysteine  (cytosol)
   Genes: SF2577

2. fused 5-methylaminomethyl-2-thiouridine-forming enzyme methyltransferase; FAD-dependent demodification enzyme
   a 5-carboxymethylaminomethyl-2-thiouridine34 in tRNA + H2O + FAD + 2 H+ -> a 5-(aminomethyl)-2-thiouridine34 in tRNA + glyoxylate + FADH2  (cytosol)
   Genes: SF2400

3. tRNA (5-methylaminomethyl-2-thiouridylate)-methyltransferase
   S-adenosyl-L-methionine + a 5-(aminomethyl)-2-thiouridine34 in tRNA -> S-adenosyl-L-homocysteine + a 5-[(methylamino)methyl]-2-thiouridine34 in tRNA + H+  (cytosol)
   Genes: (SF2400) or (SF3320) or (SF1152)

Genes: SF2577, SF2400, SF3320, SF1152